# Vitamin B6 metabolism - Mesorhizobium sp. WSM4906
KEGG pathway mewm00750
Organism: Mesorhizobium sp. WSM4906 (Prokaryotes > Bacteria > Alphaproteobacteria > Mesorhizobium)
The steps and any description are KEGG's general ones. This genome's genes are matched to them by orthology.
Only part of this genome's gene assignments is listed here.
Class: Metabolism > Metabolism of cofactors and vitamins

## Reactions
O-Phospho-4-hydroxy-L-threonine => 2-Amino-3-oxo-4-phosphonooxybutyrate. O-Phospho-4-hydroxy-L-threonine + NAD+ <=> 2-Amino-3-oxo-4-phosphonooxybutyrate + NADH + H+ (R05681, EC 1.1.1.262). Catalysed by 4-hydroxythreonine-4-phosphate dehydrogenase: pdxA (QAZ22_26320).
2-Amino-3-oxo-4-phosphonooxybutyrate => 3-Amino-2-oxopropyl phosphate. 2-Amino-3-oxo-4-phosphonooxybutyrate <=> 3-Amino-2-oxopropyl phosphate + CO2 (R07406, EC 1.1.1.262). Catalysed by 4-hydroxythreonine-4-phosphate dehydrogenase: pdxA.
Pyridoxine phosphate => Pyridoxal phosphate. Pyridoxine phosphate + Oxygen <=> Hydrogen peroxide + Pyridoxal phosphate (R00278, EC 1.4.3.5). Catalysed by pyridoxamine 5'-phosphate oxidase: pdxH (QAZ22_28715).
O-Phospho-4-hydroxy-L-threonine => 4-Hydroxy-L-threonine. O-Phospho-4-hydroxy-L-threonine + H2O <=> 4-Hydroxy-L-threonine + Orthophosphate (R05086, EC 4.2.3.1). Catalysed by threonine synthase: thrC (QAZ22_28495).
Pyridoxal => Pyridoxal phosphate. ATP + Pyridoxal <=> ADP + Pyridoxal phosphate (R00174, EC 2.7.1.35). Catalysed by pyridoxine kinase: pdxY (QAZ22_05315).
Pyridoxine <=> Pyridoxal. Pyridoxine + Oxygen <=> Pyridoxal + Hydrogen peroxide (R01711, EC 1.4.3.5). Catalysed by pyridoxamine 5'-phosphate oxidase: pdxH.
Pyridoxine => Pyridoxine phosphate. ATP + Pyridoxine <=> ADP + Pyridoxine phosphate (R01909, EC 2.7.1.35). Catalysed by pyridoxine kinase: pdxY.
Pyridoxamine phosphate => Pyridoxal phosphate. Pyridoxamine phosphate + H2O + Oxygen <=> Pyridoxal phosphate + Ammonia + Hydrogen peroxide (R00277, EC 1.4.3.5). Catalysed by pyridoxamine 5'-phosphate oxidase: pdxH.
Pyridoxamine <=> Pyridoxal. Pyridoxamine + H2O + Oxygen <=> Pyridoxal + Ammonia + Hydrogen peroxide (R01710, EC 1.4.3.5). Catalysed by pyridoxamine 5'-phosphate oxidase: pdxH.
Pyridoxamine => Pyridoxamine phosphate. ATP + Pyridoxamine <=> ADP + Pyridoxamine phosphate (R02493, EC 2.7.1.35). Catalysed by pyridoxine kinase: pdxY.
